One subsystem of AGORA2 Pseudomonas aeruginosa UCBPP PA14, a genome-scale metabolic model of Pseudomonas aeruginosa UCBPP PA14, version 2.01: 5 reactions and 16 genes.
Reactions are grouped by the subsystem they have in other AGORA2 strains.

reaction | equation | compartment | EC | gene rule | PMID
5alpha-cholestan-3-one:NADP+ delta7-oxidoreductase | 5alpha-Cholestan-3-one + Nicotinamide adenine dinucleotide phosphate <=> 4-Cholesten-3-one + proton + Nicotinamide adenine dinucleotide phosphate - reduced | cytoplasm | - | WP_003113313.1 | -
3alpha,7alpha,24-trihydroxy-5beta-cholestanoyl-CoA oxidoreductase (NAD) | 25(S)-trihydroxycoprostanoyl-CoA + Nicotinamide adenine dinucleotide <=> 3a,7a-Dihydroxy-5b-24-oxocholestanoyl-CoA + proton + Nicotinamide adenine dinucleotide - reduced | cytoplasm | - | PA14_RS27945 or WP_003116998.1 or PA14_RS17075 or PA14_RS12905 or WP_003140132.1 or PA14_RS17655 or PA14_RS10170 or PA14_RS28965 or WP_003140029.1 or WP_003141913.1 or WP_003138050.1 | -
cholesterol ester acylhydrolase | Water + cholesterol ester <=> R total 2 position + cholesterol + proton | cytoplasm | - | WP_003109273.1 | -
ergosterol:NADP+ D24(241)-oxidoreductase | Ergosterol + Nicotinamide adenine dinucleotide phosphate <=> Ergosta-5,7,22,24,(28)-tetraen-3beta-ol + proton + Nicotinamide adenine dinucleotide phosphate - reduced | cytoplasm | - | WP_003094320.1 | -
Steryl-Sulfatase | 3beta-hydroxyandrost-5-en-17-one 3-sulfate(1-) + Water => 3beta-hydroxyandrost-5-en-17-one + proton + sulfate | cytoplasm | 3.1.6.2 | PA14_RS00155 or WP_003142209.1 | -

Genes: WP_003113313.1, PA14_RS27945, WP_003116998.1, PA14_RS17075, PA14_RS12905, WP_003140132.1, PA14_RS17655, PA14_RS10170, PA14_RS28965, WP_003140029.1, WP_003141913.1, WP_003138050.1, WP_003109273.1, WP_003094320.1, PA14_RS00155, WP_003142209.1

Subsystem: Steroid metabolism